1958780.3 (emmamglass/ProbioticsAndWomensHealth): Phenylalanine metabolism
Organism: Clostridium merdae
12 reactions and 18 genes.
The model file names no subsystems; reactions are grouped by the subsystem or pathway that their identifiers have in BiGG, VMH, KEGG or MetaCyc, so a group may be only a fragment of its pathway.
The model names genes by KEGG entries, such as bprs:CK3_33700. These are probably homologs, not this organism's own genes.

reaction | equation | compartment | EC | gene rule | PMID
rxn00540_c: 4-Hydroxy-2-Oxopentanoate Pyruvate-Lyase (Acetaldehyde-Forming) | Acetaldehyde + Pyruvate <-> 4-Hydroxy-2-oxovalerate | cytosol | 4.1.3.39 | bprs:CK3_33700 | -
rxn04604_c: 2-hydroxy-6-ketononotrienedioate hydrolase | 2-Hydroxy-6-ketononatrienedioate + H2O -> Oxopent-4-enoate + H+ + Fumarate | cytosol | 3.7.1.-, 3.7.1.14 | age:AA314_01990 or bww:bwei_1512 | -
rxn01895_c: 2-Hydroxy-6-Oxonona-2,4-Diene-1,9-Dioate Succinylhydrolase | 2-Hydroxy-6-oxonona-2,4-diene-1,9-dioate + H2O -> Succinate + H+ + Oxopent-4-enoate | cytosol | 3.7.1.-, 3.7.1.14 | age:AA314_01990 or bww:bwei_1512 | -
rxn38430_c: Phenylethylalcohol:NAD+ oxidoreductase | alpha-Tolualdehyde + NADH + H+ <-> 2-phenylethanol + NAD | cytosol | 1.1.1.1, 1.1.1.90 | csq:CSCA_4448 | -
rxn32389_c: 2-phenylacetamide amidohydrolase | 2-Phenylacetamide + H2O + H+ <-> NH3 + PACT | cytosol | 3.5.1.4 | vei:Veis_0353 or lagg:B0E33_10030 or fbt:D770_25305 | -
rxn30045_c: Phenylacetate-Coa Ligase | PACT + ATP + CoA -> Phenylacetyl-CoA + PPi + AMP + 2 H+ | cytosol | 6.2.1.30 | dba:Dbac_1405 or dov:DSCO28_35770 or dwd:DSCW_47150 | -
rxn32711_c: Acetaldehyde Dehydrogenase (Acetylating) | NAD + CoA + Acetaldehyde <-> NADH + Acetyl-CoA + H+ | cytosol | 1.2.1.10 | cpy:Cphy_3925 | -
rxn01610_c: Phenylpropanoate:NAD+ delta2-oxidoreductase | (E)-Cinnamate + NADH + H+ <-> Phenylpropanoate + NAD | cytosol | 1.3.1.31 | cga:Celgi_2720 | -
rxn38254_c: Phenylalanine Transaminase | L-Glutamate + Phenylpyruvate <-> 2-Oxoglutarate + L-Phenylalanine | cytosol | 2.6.1.1, 2.6.1.5, 2.6.1.57 | mdv:C5Q96_00430 or capr:EQM14_08115 | -
rxn37809_c: 3-Hydroxyadipyl-Coa Dehydrogenase | (3S)-3-Hydroxyadipyl-CoA + NAD <-> 3-Oxoadipyl-CoA + NADH + H+ | cytosol | 1.1.1.157, 1.1.1.35 | arf:AR1Y2_2237 or efal:FH779_08220 | -
rxn01037_c: N-Benzoylglycine amidohydrolase | Hippurate + H2O <-> Glycine + Benzoate | cytosol | 3.5.1.32 | rhf:EUB48_11075 | -
rxn38314_c: Phenylpyruvate Dioxygenase | O2 + Phenylpyruvate -> 2-Hydroxyphenylacetate + CO2 | cytosol | 1.13.11.27 | leb:G7066_01920 | -